One subsystem of Gut microbiome atlas model msp_0520c, a genome-scale metabolic model of Bacteroides gallinarum (metagenomic species pangenome msp_0520c): 7 reactions.
The model file names no subsystems; reactions are grouped by the subsystem or pathway that their identifiers have in BiGG, VMH, KEGG or MetaCyc, so a group may be only a fragment of its pathway.

- H2O + S-Formylglutathione => GSH + Formate + H+ in the cytosol. S-Formylglutathione hydrolase (EC 3.1.2.12), no gene assigned.
- NADP + Formate => NADPH + CO2 in the cytosol. Formate:NADP+ oxidoreductase (EC 1.2.1.43), no gene assigned.
- H2O + Formylmethanofuran <=> Formate + Methanofuran in the cytosol. rxn07849 (EC 1.2.99.5), no gene assigned.
- Coenzyme F420 + H2 => Reduced coenzyme F420 in the cytosol. Hydrogen:(acceptor) oxidoreductase (EC 1.12.98.1), no gene assigned.
- ATP + D-fructose-6-phosphate => ADP + D-fructose-1,6-bisphosphate in the cytosol. ATP:D-fructose-6-phosphate 1-phosphotransferase (EC 2.7.1.11), no gene assigned.
- H2O + D-fructose-1,6-bisphosphate => Phosphate + H+ + D-fructose-6-phosphate in the cytosol. D-Fructose-1,6-bisphosphate 1-phosphohydrolase (EC 3.1.3.11), no gene assigned.
- D-fructose-1,6-bisphosphate <=> Glycerone-phosphate + Glyceraldehyde3-phosphate in the cytosol. D-Fructose-1,6-bisphosphate D-glyceraldehyde-3-phosphate-lyase (EC 4.1.2.13), no gene assigned.

Subsystem: Methane metabolism